Path2Models BMID000000141785: Xylene degradation
Organism: Arthrobacter sp. (strain FB24)
6 reactions and 17 genes.
The model assigns no subsystems; reactions are grouped by the KEGG pathway of their KEGG reaction, so a group may be only a fragment of its pathway. Arrows are two-way because the pipeline did not curate directions.

reaction | equation | compartment | EC | gene rule | PMID
3-Methylcatechol:oxygen 2,3-oxidoreductase(decyclizing) | H(+) + 2-Hydroxy-6-keto-2,4-heptadienoate <=> 3-methylcatechol + dioxygen | intracellular | 1.13.11.-, 1.13.11.2 | Arth_3523 or MetaCyc_GHIF_3597_MONOMER | -
R05247 | H(+) + NADH(2-) + dioxygen + p-cumate <=> cis-5,6-dihydroxy-4-isopropylcyclohexa-1,3-dienecarboxylate + NAD(+) | intracellular | 1.13.11.-, 1.14.12.- | Arth_1999 or Arth_2105 or Arth_4345 | -
acetaldehyde:NAD+ oxidoreductase (CoA-acetylating) | H(+) + NADH(2-) + acetyl-CoA(4-) <=> CoA + acetaldehyde + NAD(+) | intracellular | 1.2.1.10 | MetaCyc_GHIF_39_MONOMER or MetaCyc_GHIF_239_MONOMER or MetaCyc_GHIF_366_MONOMER or MetaCyc_GHIF_1102_MONOMER or MetaCyc_GHIF_2044_MONOMER or MetaCyc_GHIF_2410_MONOMER or MetaCyc_GHIF_3166_MONOMER or MetaCyc_GHIF_3326_MONOMER or MetaCyc_GHIF_3406_MONOMER or MetaCyc_GHIF_3636_MONOMER or MetaCyc_GHIF_3667_MONOMER | -
4-Methylcatechol:oxygen 2,3-oxidoreductase(decyclizing) | H(+) + 2-Hydroxy-5-methyl-cis,cis-muconic semialdehyde <=> dioxygen + 4-methylcatechol | intracellular | 1.13.11.2 | Arth_3523 or MetaCyc_GHIF_3597_MONOMER | -
R05297 | 2-Hydroxy-cis-hex-2,4-dienoate + H2O <=> 4-hydroxy-2-oxohexanoate | intracellular | 4.2.1.132, 4.2.1.80 | MetaCyc_GHIF_3598_MONOMER | -
R05298 | pyruvate + propanal <=> 4-hydroxy-2-oxohexanoate | intracellular | 4.1.3.-, 4.1.3.39 | - | -